AGORA2 Streptococcus agalactiae MRI Z1 202: CoA synthesis
Organism: Streptococcus agalactiae MRI Z1 202
10 reactions and 11 genes.

reaction | equation | compartment | EC | gene rule | PMID
2 dehydropantoate formaldehyde lyase 3 methyl 2 oxobutanoate forming | 2-Dehydropantoate <-> 3-methyl-2-oxobutanoate + formaldehyde | cytosol | - | SAG0115_RS0105360 | -
acyl-carrier protein synthase | apoprotein + CoA -> acyl carrier protein + H+ + adenosine 3,5-bismonophosphate(4-) | cytosol | 2.7.8.7 | SAG0115_RS0108850 or (SAG0115_RS0108925 or WP_000448257.1) | -
2-dehydropantoate 2-reductase | 2-Dehydropantoate + H+ + NADPH -> NADP+ + (R)-Pantoate | cytosol | 1.1.1.169 | 1154839.3.130.peg | -
Pantothenate Kinase | ATP + (R)-Pantothenate -> D-4-Phosphopantothenate + ADP + H+ | cytosol | 2.7.1.33 | 1154839.3.603_7.peg | -
Phosphopantothenate-Cysteine Ligase | D-4-Phosphopantothenate + ATP + L-cysteine -> N-((R)-4-Phosphopantothenoyl)-L-cysteine + AMP + H+ + Diphosphate | cytosol | 6.3.2.-, 6.3.2.5 | SAG0115_RS0103645 | -
Phosphopantothenoylcysteine Decarboxylase | N-((R)-4-Phosphopantothenoyl)-L-cysteine + H+ -> CO2 + Pantetheine 4-phosphate | cytosol | 4.1.1.36 | 1154839.3.731.peg | -
Phosphopantetheine Adenylyltransferase (Ec 2.7.7.3) | ATP + H+ + Pantetheine 4-phosphate -> Dephospho-CoA + Diphosphate | cytosol | - | 1154839.3.230_15.peg | -
Dephospho Coenzyme A Kinase | ATP + Dephospho-CoA -> ADP + CoA + H+ | cytosol | 2.7.1.24 | 1154839.3.1904_12.peg | -
ATP:Pantothenate 4-Phosphotransferase | ATP + pantetheine <-> ADP + H+ + Pantetheine 4-phosphate | cytosol | 2.7.1.33 | 1154839.3.603_7.peg | -
(R)-4-Phosphopantothenate:L-Cysteine Ligase Ec:6.3.2.5 | D-4-Phosphopantothenate + CTP + L-cysteine -> N-((R)-4-Phosphopantothenoyl)-L-cysteine + CMP + H+ + Diphosphate | cytosol | 6.3.2.5 | 1154839.3.730.peg | -